Microcystis_aeruginosa_DIANCHI905_net_KBase_model (jackmeersman/ComputationalBiologyResearch): Steroid biosynthesis
Organism: Microcystis aeruginosa FACHB-905 = DIANCHI905
4 reactions and 2 genes.
The model file names no subsystems; reactions are grouped by the subsystem or pathway that their identifiers have in BiGG, VMH, KEGG or MetaCyc, so a group may be only a fragment of its pathway.

1. rxn07312, EC 2.1.1.41
   S-Adenosyl-L-methionine + Cycloartenol ⇌ S-Adenosyl-homocysteine + H+ + 24-Methylenecycloartanol  (cytosol_0)
   Genes: kb|g.25797.CDS.2226

2. S-Adenosyl-L-methionine:zymosterol C-methyltransferase, EC 2.1.1.41
   S-Adenosyl-L-methionine + Zymosterol ⇌ S-Adenosyl-homocysteine + H+ + Fecosterol  (cytosol_0)
   Genes: kb|g.25797.CDS.2226

3. Cholesterol:NAD+ delta7-oxidoreductase, EC 1.3.1.21
   NAD + Cholesterol ⇌ NADH + H+ + Provitamin D3  (cytosol_0)
   Genes: kb|g.25797.CDS.3692

4. Cholesterol:NADP+ delta7-oxidoreductase, EC 1.3.1.21
   NADP + Cholesterol ⇌ NADPH + H+ + Provitamin D3  (cytosol_0)
   Genes: kb|g.25797.CDS.3692